The Consensus Genome-Scale Metabolic Model of Yeast (kaistsystemsbiology/MEResource): Reactions with no subsystem (part 10 of 10)
Organism: Saccharomyces cerevisiae S288C
1405 reactions and 217 genes.

reaction | equation | compartment | EC | gene rule | PMID
r_3314: lysoPE (1-18:0) oleoyl-CoA acyltransferase, lipid particle | oleoyl-CoA + 1-acylglycerophosphoethanolamine (18:0) -> CoA + phosphatidylethanolamine (1-18:0, 2-18:1) | lipid particle | 3.1.1.3 | TGL3 [YMR313C] | 20016004
r_3330: PE phospholipase A2 (1-18:0, 2-18:1), lipid particle | H2O + phosphatidylethanolamine (1-18:0, 2-18:1) -> H+ + oleate + 1-acylglycerophosphoethanolamine (18:0) | lipid particle | 3.1.1.3 | TGL4 [YKR089C] | 22345606
r_3315: lysoPE (1-18:1) oleoyl-CoA acyltransferase, lipid particle | oleoyl-CoA + 1-acylglycerophosphoethanolamine (18:1) -> CoA + phosphatidylethanolamine (1-18:1, 2-18:1) | lipid particle | 3.1.1.3 | TGL3 [YMR313C] | 20016004
r_3331: PE phospholipase A2 (1-18:1, 2-18:1), lipid particle | H2O + phosphatidylethanolamine (1-18:1, 2-18:1) -> H+ + oleate + 1-acylglycerophosphoethanolamine (18:1) | lipid particle | 3.1.1.3 | TGL4 [YKR089C] | 22345606
r_3300: DAG lipase (1-16:0, 2-18:1), lipid particle | diglyceride (1-16:0, 2-18:1) + H2O -> H+ + oleate + 1-monoglyceride (16:0) | lipid particle | 3.1.1.3 | TGL3 [YMR313C] | 22345606
r_3253: ergosteryl ester hydrolase (18:1), lipid particle | H2O + ergosteryl oleate -> ergosterol + H+ + oleate | lipid particle | 3.1.1.13 | TGL1 [YKL140W] or YEH1 [YLL012W] | 16835446, 14640980
r_3254: episteryl ester hydrolase (16:1), lipid particle | H2O + episteryl palmitoleate -> H+ + palmitoleate + episterol | lipid particle | 3.1.1.13 | YEH1 [YLL012W] | 16835446
r_3255: episteryl ester hydrolase (18:1), lipid particle | H2O + episteryl oleate -> H+ + oleate + episterol | lipid particle | 3.1.1.13 | YEH1 [YLL012W] | 16835446
r_3256: fecosteryl ester hydrolase (16:1), lipid particle | H2O + fecosteryl palmitoleate -> fecosterol + H+ + palmitoleate | lipid particle | 3.1.1.13 | YEH1 [YLL012W] | 16835446
r_3257: fecosteryl ester hydrolase (18:1), lipid particle | H2O + fecosteryl oleate -> fecosterol + H+ + oleate | lipid particle | 3.1.1.13 | YEH1 [YLL012W] | 16835446
r_3258: lanosteryl ester hydrolase (16:1), lipid particle | H2O + lanosteryl palmitoleate -> H+ + palmitoleate + lanosterol | lipid particle | 3.1.1.13 | YEH1 [YLL012W] | 16835446
r_3259: lanosteryl ester hydrolase (18:1), lipid particle | H2O + lanosteryl oleate -> H+ + oleate + lanosterol | lipid particle | 3.1.1.13 | YEH1 [YLL012W] | 16835446
r_3260: zymosteryl ester hydrolase (16:1), lipid particle | H2O + zymosteryl palmitoleate -> H+ + zymosterol + palmitoleate | lipid particle | 3.1.1.13 | YEH1 [YLL012W] | 16835446
r_3261: zymosteryl ester hydrolase (18:1), lipid particle | H2O + zymosteryl oleate -> H+ + zymosterol + oleate | lipid particle | 3.1.1.13 | YEH1 [YLL012W] | 16835446
r_3262: zymosteryl ester hydrolase (16:1), cell envelope | H2O + zymosteryl palmitoleate -> H+ + zymosterol + palmitoleate | cell envelope | 3.1.1.13 | YEH2 [YLR020C] | 15632184
r_3263: zymosteryl ester hydrolase (18:1), cell envelope | H2O + zymosteryl oleate -> H+ + zymosterol + oleate | cell envelope | 3.1.1.13 | YEH2 [YLR020C] | 15632184
r_3304: DAG lipase (1-16:0, 2-18:1), mitochondrion | H2O + diglyceride (1-16:0, 2-18:1) -> H+ + 1-monoglyceride (16:0) + oleate | mitochondrion | 3.1.1.3 | TGL2 [YDR058C] | 22345606
r_3305: DAG lipase (1-16:1, 2-18:1), mitochondrion | H2O + diglyceride (1-16:1, 2-18:1) -> H+ + oleate + 1-monoglyceride (16:1) | mitochondrion | 3.1.1.3 | TGL2 [YDR058C] | 22345606
r_3306: DAG lipase (1-18:0, 2-18:1), mitochondrion | H2O + diglyceride (1-18:0, 2-18:1) -> H+ + oleate + 1-monoglyceride (18:0) | mitochondrion | 3.1.1.3 | TGL2 [YDR058C] | 22345606
r_3307: DAG lipase (1-18:1, 2-18:1), mitochondrion | H2O + diglyceride (1-18:1, 2-18:1) -> H+ + oleate + 1-monoglyceride (18:1) | mitochondrion | 3.1.1.3 | TGL2 [YDR058C] | 22345606
r_3316: PC phospholipase A2 (1-16:0, 2-16:1), lipid particle | H2O + phosphatidylcholine (1-16:0, 2-16:1) -> H+ + palmitoleate + 1-acylglycerophosphocholine (16:0) | lipid particle | 3.1.1.3 | TGL4 [YKR089C] | 22345606
r_3317: PC phospholipase A2 (1-16:1, 2-16:1), lipid particle | H2O + phosphatidylcholine (1-16:1, 2-16:1) -> H+ + palmitoleate + 1-acylglycerophosphocholine (16:1) | lipid particle | 3.1.1.3 | TGL4 [YKR089C] | 22345606
r_3318: PC phospholipase A2 (1-18:0, 2-16:1), lipid particle | H2O + phosphatidylcholine (1-18:0, 2-16:1) -> H+ + palmitoleate + 1-acylglycerophosphocholine (18:0) | lipid particle | 3.1.1.3 | TGL4 [YKR089C] | 22345606
r_3319: PC phospholipase A2 (1-18:1, 2-16:1), lipid particle | H2O + phosphatidylcholine (1-18:1, 2-16:1) -> H+ + palmitoleate + 1-acylglycerophosphocholine (18:1) | lipid particle | 3.1.1.3 | TGL4 [YKR089C] | 22345606
r_3320: PC phospholipase A2 (1-16:0, 2-18:1), lipid particle | H2O + phosphatidylcholine (1-16:0, 2-18:1) -> H+ + oleate + 1-acylglycerophosphocholine (16:0) | lipid particle | 3.1.1.3 | TGL4 [YKR089C] | 22345606
r_3321: PC phospholipase A2 (1-16:1, 2-18:1), lipid particle | H2O + phosphatidylcholine (1-16:1, 2-18:1) -> H+ + oleate + 1-acylglycerophosphocholine (16:1) | lipid particle | 3.1.1.3 | TGL4 [YKR089C] | 22345606
r_3322: PC phospholipase A2 (1-18:0, 2-18:1), lipid particle | H2O + phosphatidylcholine (1-18:0, 2-18:1) -> H+ + oleate + 1-acylglycerophosphocholine (18:0) | lipid particle | 3.1.1.3 | TGL4 [YKR089C] | 22345606
r_3323: PC phospholipase A2 (1-18:1, 2-18:1), lipid particle | H2O + phosphatidylcholine (1-18:1, 2-18:1) -> H+ + oleate + 1-acylglycerophosphocholine (18:1) | lipid particle | 3.1.1.3 | TGL4 [YKR089C] | 22345606
r_3324: PE phospholipase A2 (1-16:0, 2-16:1), lipid particle | H2O + phosphatidylethanolamine (1-16:0, 2-16:1) -> H+ + palmitoleate + 1-acylglycerophosphoethanolamine (16:0) | lipid particle | 3.1.1.3 | TGL4 [YKR089C] | 22345606
r_3325: PE phospholipase A2 (1-16:1, 2-16:1), lipid particle | H2O + phosphatidylethanolamine (1-16:1, 2-16:1) -> H+ + palmitoleate + 1-acylglycerophosphoethanolamine (16:1) | lipid particle | 3.1.1.3 | TGL4 [YKR089C] | 22345606
r_3326: PE phospholipase A2 (1-18:0, 2-16:1), lipid particle | H2O + phosphatidylethanolamine (1-18:0, 2-16:1) -> H+ + palmitoleate + 1-acylglycerophosphoethanolamine (18:0) | lipid particle | 3.1.1.3 | TGL4 [YKR089C] | 22345606
r_3327: PE phospholipase A2 (1-18:1, 2-16:1), lipid particle | H2O + phosphatidylethanolamine (1-18:1, 2-16:1) -> H+ + palmitoleate + 1-acylglycerophosphoethanolamine (18:1) | lipid particle | 3.1.1.3 | TGL4 [YKR089C] | 22345606
r_3975: palmitate [cytoplasm] SLIME rxn | palmitate -> 0.255421 fatty acid backbone + 0.256429 C16:0 chain | cytoplasm | - | - | -
r_3976: palmitoleate [cytoplasm] SLIME rxn | palmitoleate -> 0.253405 fatty acid backbone + 0.254413 C16:1 chain | cytoplasm | - | - | -
r_3977: stearate [cytoplasm] SLIME rxn | stearate -> 0.283475 fatty acid backbone + 0.284483 C18:0 chain | cytoplasm | - | - | -
r_1724: ADP deamination | ADP + H+ + H2O -> ammonium + IDP | cytoplasm | - | - | -
r_1725: dADP deamination | dADP + H+ + H2O -> ammonium + dIDP | cytoplasm | - | - | -
r_4047: protein pseudoreaction | 0.527012 Ala-tRNA(Ala) + 0.184592 Arg-tRNA(Arg) + 0.11682 Asn-tRNA(Asn) + 0.341731 Asp-tRNA(Asp) + 0.00758126 Cys-tRNA(Cys) + 0.12107 Gln-tRNA(Gln) + 0.34667 Glu-tRNA(Glu) + 0.333575 Gly-tRNA(Gly) + 0.0761572 His-tRNA(His) + 0.22135 Ile-tRNA(Ile) + 0.340467 Leu-tRNA(Leu) + 0.328751 Lys-tRNA(Lys) + 0.0582379 Met-tRNA(Met) + 0.153808 Phe-tRNA(Phe) + 0.189187 Pro-tRNA(Pro) + 0.212964 Ser-tRNA(Ser) + 0.219857 Thr-tRNA(Thr) + 0.0326224 Trp-tRNA(Trp) + 0.117165 Tyr-tRNA(Tyr) + 0.30394 Val-tRNA(Val) -> 0.527012 tRNA(Ala) + 0.184592 tRNA(Arg) + 0.11682 tRNA(Asn) + 0.341731 tRNA(Asp) + 0.00758126 tRNA(Cys) + 0.12107 tRNA(Gln) + 0.34667 tRNA(Glu) + 0.333575 tRNA(Gly) + 0.0761572 tRNA(His) + 0.22135 tRNA(Ile) + 0.340467 tRNA(Leu) + 0.328751 tRNA(Lys) + 0.0582379 tRNA(Met) + 0.153808 tRNA(Phe) + 0.189187 tRNA(Pro) + 0.212964 tRNA(Ser) + 0.219857 tRNA(Thr) + 0.0326224 tRNA(Trp) + 0.117165 tRNA(Tyr) + 0.30394 tRNA(Val) + protein | cytoplasm | - | - | -
r_4218: D-aminoacyl-tRNA deacylase (DTD) (EC 3.1.1.96) (D-tyrosyl-tRNA(Tyr) deacylase) (Gly-tRNA(Ala) deacylase) (EC 3.1.1.-) | H2O + Glycyl-tRNA(Ala) <-> H+ + L-glycine + tRNA(Ala) | cytoplasm | 3.1.1.96, 3.1.1.- | DTD1 [YDL219W] | -
r_4239: L-arginyl-tRNA(Arg):protein arginyltransferase | Arg-tRNA(Arg) + generic protein <-> H+ + tRNA(Arg) + L-Arginyl-protein | cytoplasm | 2.3.2.8 | ATE1 [YGL017W] | -
r_4219: D-aminoacyl-tRNA deacylase (DTD) (EC 3.1.1.96) (D-tyrosyl-tRNA(Tyr) deacylase) (Gly-tRNA(Ala) deacylase) (EC 3.1.1.-) | H2O + D-tyrosyl-tRNA(Tyr) <-> H+ + tRNA(Tyr) + D-tyrosine | cytoplasm | 3.1.1.96, 3.1.1.- | DTD1 [YDL219W] | -
r_4049: RNA pseudoreaction | 0.0445348 AMP + 0.0432762 CMP + 0.0445348 GMP + 0.0579921 UMP -> RNA | cytoplasm | - | - | -
r_4050: DNA pseudoreaction | 0.0036 dAMP + 0.0024 dCMP + 0.0024 dGMP + 0.0036 dTMP -> DNA | cytoplasm | - | - | -
r_4155: Glutamyl-tRNA(Gln) amidotransferase subunit B, mitochondrial (Glu-AdT subunit B) (EC 6.3.5.-) (Cytochrome c oxidase assembly factor PET112) | ATP + H2O + L-glutamyl-tRNA(Gln) + L-glutamine -> ADP + H+ + L-glutamate + phosphate + Gln-tRNA(Gln) | mitochondrion | 6.3.5.- | PET112 [YBL080C] | -
r_4156: Methionine aminopeptidase 2 (MAP 2) (MetAP 2) (EC 3.4.11.18) (Peptidase M) | H2O + Met-Ala <-> L-methionine + L-alanine | vacuole | 3.4.11.18 | MAP2 [YBL091C] or MAP1 [YLR244C] | -
r_4203: Vacuolar aminopeptidase 1 (EC 3.4.11.22) (Aminopeptidase yscI) (Leucine aminopeptidase IV) (LAPIV) (Lysosomal aminopeptidase III) (Polypeptidase) (Vacuolar aminopeptidase I) | H2O + Ala-Gly <-> L-alanine + L-glycine | vacuole | 3.4.11.22 | APE1 [YKL103C] | -
r_4204: Vacuolar aminopeptidase 1 (EC 3.4.11.22) (Aminopeptidase yscI) (Leucine aminopeptidase IV) (LAPIV) (Lysosomal aminopeptidase III) (Polypeptidase) (Vacuolar aminopeptidase I) | H2O + Ala-Leu <-> L-leucine + L-alanine | vacuole | 3.4.11.22 | APE1 [YKL103C] | -
r_4157: ADP-ribose 1''-phosphate phosphatase (EC 3.1.3.84) (EC 3.2.2.-) ([Protein ADP-ribosylglutamate] hydrolase) | H2O + ADP-D-ribose 1''-phosphate <-> phosphate + ADP-ribose | cytoplasm | 3.1.3.84, 3.2.2.- | POA1 [YBR022W] or PDL32 [YMR087W] | -
r_4160: ADP-ribose pyrophosphatase (EC 3.6.1.13) (ADP-ribose diphosphatase) (ADP-ribose phosphohydrolase) (Adenosine diphosphoribose pyrophosphatase) (ADPR-PPase) | H2O + ADP-ribose <-> AMP + 2 H+ + D-ribofuranose 5-phosphate | cytoplasm | 3.6.1.13 | YSA1 [YBR111C] | -
r_4173: L-cysteine:sulfur-acceptor sulfurtransferase | (sulfur carrier)-H + L-cysteine <-> L-alanine + (sulfur carrier)-SH | mitochondrion | 2.8.1.7 | NFS1 [YCL017C] | -
r_4175: Putative aryl-alcohol dehydrogenase AAD3 (EC 1.1.1.-) | NAD + 3-chlorobenzyl alcohol <-> H+ + NADH + 3-chlorobenzaldehyde | cytoplasm | 1.1.1.- | AAD3 [YCR107W] or AAD4 [YDL243C] or AAD10 [YJR155W] or AAD14 [YNL331C] or AAD15 [YOL165C] or YPL088W | -
r_4176: Putative aryl-alcohol dehydrogenase AAD3 (EC 1.1.1.-) | NAD + 3-hydroxybenzyl alcohol <-> H+ + NADH + 3-hydroxybenzaldehyde | cytoplasm | 1.1.1.- | AAD3 [YCR107W] or AAD4 [YDL243C] or AAD10 [YJR155W] or AAD14 [YNL331C] or AAD15 [YOL165C] or YPL088W | -
r_4178: Putative aryl-alcohol dehydrogenase AAD3 (EC 1.1.1.-) | NAD + 4-isopropylbenzyl alcohol <-> H+ + NADH + p-cumic aldehyde | cytoplasm | 1.1.1.- | AAD3 [YCR107W] or AAD4 [YDL243C] or AAD10 [YJR155W] or AAD14 [YNL331C] or AAD15 [YOL165C] or YPL088W | -
r_4186: L-methionine:thioredoxin-disulfide S-oxidoreductase | H2O + L-methionine + TRX1 disulphide <-> H+ + TRX1 + L-methionine (S)-S-oxide | cytoplasm | 1.8.4.11 | MXR1 [YER042W] | -
r_4189: 4a-hydroxytetrahydrobiopterin hydro-lyase | 4a-Hydroxytetrahydrobiopterin <-> H2O + Dihydrobiopterin | mitochondrion | 4.2.1.96 | MCO14 [YHL018W] | -
r_4193: S-Adenosyl-L-methionine:histone-L-lysine N6-methyltransferase | S-adenosyl-L-methionine + L-lysine-[histone] <-> H+ + S-adenosyl-L-homocysteine + N6-methyl-L-lysine-[histone] | nucleus | 2.1.1.43 | SET1 [YHR119W] or DOT1 [YDR440W] or SET2 [YJL168C] | -
r_4206: threo-3-hydroxy-L-aspartate ammonia-lyase | Threo-3-hydroxy-L-aspartate <-> ammonium + oxaloacetate | cytoplasm | 4.3.1.16 | SRY1 [YKL218C] | -
r_4221: D-Iditol:NAD+ 2-oxidoreductase | NAD + L-iditol <-> H+ + L-sorbose + NADH | cytoplasm | 1.1.1.14 | SOR2 [YDL246C] | -
r_4223: 3-Hydroxy-2-methylpropanoyl-CoA hydrolase | H2O + 3-hydroxy-2-methylpropanoyl-CoA -> CoA + H+ + 3-hydroxy-2-methylpropanoate | mitochondrion | 3.1.2.4 | EHD3 [YDR036C] | -
r_4231: Acylamide aminohydrolase | H2O + Benzamide <-> ammonium + Benzoate | cytoplasm | 3.5.1.4 | AMD2 [YDR242W] | -
r_4246: Alpha-mannosidase (EC 3.2.1.24) (Alpha-D-mannoside mannohydrolase) | H2O + alpha-D-mannoside -> alpha-D-mannopyranose + non glycosylated sugar acceptor | vacuole | 3.2.1.24 | AMS1 [YGL156W] | -
r_4258: [lipoyl-carrier protein]-L-lysine:lipoate ligase (AMP-forming) | ATP + (R)-Lipoate + Apoprotein -> AMP + diphosphate + Protein N6-(lipoyl)lysine | cytoplasm | 6.3.1.20 | AIM22 [YJL046W] | -
r_4260: Deaminated glutathione amidase (dGSH amidase) (EC 3.5.1.-) (Nitrilase homolog 1) | H2O + N-(4-oxoglutarate)-L-cysteinylglycine <-> 2-oxoglutarate + L-cysteinylglycine | cytoplasm | 3.5.1.- | NIT2 [YJL126W] | -
r_4261: Deaminated glutathione amidase (dGSH amidase) (EC 3.5.1.-) (Nitrilase homolog 1) | H2O + N-(4-oxoglutarate)-L-cysteinylglycine <-> 2-oxoglutarate + L-cysteinylglycine | mitochondrion | 3.5.1.- | NIT2 [YJL126W] | -
r_4265: nucleoside-triphosphate diphosphohydrolase | H2O + ribonucleoside 5'-triphosphate -> diphosphate + H+ + ribonucleoside 5'-phosphate | cytoplasm | 3.6.1.9 | HAM1 [YJR069C] | -
r_4269: Inosine triphosphate pyrophosphatase (ITPase) (Inosine triphosphatase) (EC 3.6.1.9) (Hydroxylaminopurine sensitivity protein 1) (Non-canonical purine NTP pyrophosphatase) (Non-standard purine NTP pyrophosphatase) (Nucleoside-triphosphate diphosphatase) (Nucleoside-triphosphate pyrophosphatase) (NTPase) | H2O + 2'-deoxyribonucleoside 5'-triphosphate <-> diphosphate + H+ + 2'-deoxyribonucleoside 5'-phosphate | cytoplasm | 3.6.1.9 | HAM1 [YJR069C] | -
r_4278: diphthine:ammonia ligase (AMP-forming) | ammonium + ATP + Peptide diphthine -> AMP + diphosphate + H+ + Peptide diphthamide | cytoplasm | 6.3.1.14 | DPH6 [YLR143W] | -
r_4295: 2-Propyn-1-al:NAD+ oxidoreductase | H2O + NAD + 2-Propynal <-> 2 H+ + NADH + Propynoate | cytoplasm | 1.2.1.3 | HFD1 [YMR110C] | -
r_4309: Putative esterase YMR210W (EC 3.1.1.-) | H2O + 1-oleoyl-sn-glycerol -> glycerol + H+ + oleate | cytoplasm | 3.1.1.- | MGL2 [YMR210W] | -
r_3978: oleate [cytoplasm] SLIME rxn | oleate -> 0.281459 fatty acid backbone + 0.282467 C18:1 chain | cytoplasm | - | - | -
r_4325: Iron sulfur cluster assembly protein 2, mitochondrial (Iron sulfur cluster scaffold protein 2) | S-sulfanyl-[L-cysteine desulfurase] + [disordered-form [Fe-S] cluster scaffold protein] -> S-sulfanyl-[cysteine desulfurase]-[disordered-form scaffold protein] complex | mitochondrion | - | ISU2 [YOR226C] or ISU1 [YPL135W] | -
r_4333: Polyphosphate phosphohydrolase | H2O + polyphosphate <-> H+ + 2 phosphate | cytoplasm | 3.6.1.10, 3.6.1.-, 3.6.1.11 | PPX1 [YHR201C] or PPN1 [YDR452W] | -
r_4338: Oligo-1,6-glucosidase IMA2 (EC 3.2.1.10) (Alpha-glucosidase) (Isomaltase 2) | H2O + Starch <-> 2 alpha-D-Glucose | cytoplasm | 3.2.1.10 | IMA2 [YOL157C] | -
r_4344: acid phosphatase / phosphotransferase | H2O + O-phospho-L-threonine -> L-threonine + phosphate | cytoplasm | 3.1.3.- | - | -
r_4351: alkaline phosphatase | H2O + cysteamine S-phosphate -> phosphate + cysteamine | cytoplasm | 3.1.3.- | - | -
r_4362: dipeptidase | H2O + Gly-Met -> L-methionine + L-glycine | vacuole | 3.4.13.18 | - | -
r_4368: acid phosphatase / phosphotransferase | H2O + O(4)-phospho-L-tyrosine -> L-tyrosine + phosphate | cytoplasm | - | - | -
r_4372: cyclic phosphodiesterase | H2O + 2',3'-cyclic UMP -> H+ + uridine 2'-phosphate | cytoplasm | 3.1.4.37 | - | -
r_4357: alkaline phosphatase | H2O + uridine 2'-phosphate -> phosphate + uridine | cytoplasm | 3.1.3.- | - | -
r_4378: alpha-glucosidase | H2O + 6-O-alpha-D-glucopyranosyl-D-fructofuranose -> D-fructose + D-glucose | cytoplasm | 3.2.1.20 | - | -
r_4390: beta-glucosidase (methyl-alpha-D-glucoside) | H2O + methyl alpha-D-glucopyranoside <-> D-glucose + methanol | cytoplasm | 3.2.1.21 | - | -
r_4380: Amino-Acid N-Acetyltransferase | CoA + H+ + N-acetyl-L-cysteine <-> acetyl-CoA + L-cysteine | cytoplasm | - | - | -
r_0159: alcohol acetyltransferase (ethanol) | acetyl-CoA + ethanol -> CoA + ethyl acetate | cytoplasm | 2.3.1.84 | ATF2 [YGR177C] or ATF1 [YOR377W] | 12957907
r_0369: ethyl acetate-hydrolyzing esterase | ethyl acetate + H2O -> acetate + ethanol + H+ | cytoplasm | 3.1.-.- | IAH1 [YOR126C] | 10855721
r_2140: fatty-acyl-CoA synthase (n-C16:0CoA) | acetyl-CoA + 21 H+ + 7 malonyl-CoA + 14 NADPH -> 7 CO2 + 7 CoA + 7 H2O + 14 NADP(+) + palmitoyl-CoA | cytoplasm | 2.3.1.86 | FAS1 [YKL182W] and FAS2 [YPL231W] | 22345606
r_2141: fatty-acyl-CoA synthase (n-C18:0CoA) | acetyl-CoA + 24 H+ + 8 malonyl-CoA + 16 NADPH -> 8 CO2 + 8 CoA + 8 H2O + 16 NADP(+) + stearoyl-CoA | cytoplasm | 2.3.1.86 | FAS1 [YKL182W] and FAS2 [YPL231W] | 22345606
r_4340: D-amino-acid N-acetyltransferase HPA3 (DNT) (EC 2.3.1.36) (EC 2.3.1.48) (Histone and other protein acetyltransferase 3) | acetyl-CoA + [protein]-L-lysine <-> CoA + H+ + [protein]-N(6)-acetyl-L-lysine | cytoplasm | 2.3.1.36, 2.3.1.48 | HPA3 [YEL066W] | -
r_4687: alcohol acetyltransferase (tyrosol) | acetyl-CoA + tyrosol -> CoA + tyrosyl acetate | cytoplasm | 2.3.1.84 | ATF2 [YGR177C] or ATF1 [YOR377W] or EAT1 [YGR015C] | -
r_4693: alcohol acetyltransferase (propanol) | acetyl-CoA + propanol -> CoA + propyl acetate | cytoplasm | 2.3.1.84 | ATF2 [YGR177C] or ATF1 [YOR377W] or EAT1 [YGR015C] | -
r_4386: dipeptidase | H2O + Ala-Asp -> L-aspartate + L-alanine | vacuole | 3.4.13.18 | - | -
r_4388: cyclic phosphodiesterase | H2O + 2',3'-cyclic CMP -> H+ + cytidine 2'-phosphate | cytoplasm | 3.1.4.37 | - | -
r_4370: alkaline phosphatase | H2O + cytidine 2'-phosphate -> cytidine + phosphate | cytoplasm | 3.1.3.- | - | -
r_4394: D-tagatose 6-phosphate 4-epimerase | D-tagatofuranose 6-phosphate <-> D-fructose 6-phosphate | cytoplasm | - | - | -
r_4403: Triphosphate phosphohydrolase | H2O + triphosphate -> diphosphate + phosphate | cytoplasm | 3.6.1.25 | PPX1 [YHR201C] or PPN1 [YDR452W] | -
r_4409: L-alanyl-gamma-L-glutamate peptidase | H2O + Ala-Glu -> L-glutamate + L-alanine | vacuole | 3.4.13.18 | - | -
r_4412: cyclic phosphodiesterase | H2O + 2',3'-cyclic GMP -> H+ + guanosine 2'-monophosphate | cytoplasm | 3.1.4.37 | - | -
r_4345: alkaline phosphatase | H2O + guanosine 2'-monophosphate -> guanosine + phosphate | cytoplasm | 3.1.3.- | - | -
r_4413: deoxynucleotide 3'-phosphatase | H2O + thymidine 3'-monophosphate -> phosphate + thymidine | cytoplasm | 3.1.3.34 | - | -
r_4414: cytosol nonspecific dipeptidase | H2O + Ala-Gln -> L-glutamine + L-alanine | vacuole | 3.4.13.18 | - | -
r_4415: Cytosol non-specific dipeptidase | H2O + Ala-His -> L-histidine + L-alanine | vacuole | 3.4.13.18 | - | -
r_4416: Cytosol non-specific dipeptidase | H2O + Ala-Thr -> L-alanine + L-threonine | vacuole | 3.4.13.18 | - | -
r_4417: Cytosol non-specific dipeptidase | H2O + Gly-Asn -> L-asparagine + L-glycine | vacuole | 3.4.13.18 | - | -
r_4418: Cytosol non-specific dipeptidase | H2O + Gly-Gln -> L-glutamine + L-glycine | vacuole | 3.4.13.18 | - | -
r_4420: alpha-glucosidase | H2O + turanose <-> D-fructose + D-glucose | extracellular | 3.2.1.20 | - | -
r_4435: glycerol-1-phosphate phosphohydrolase | H2O + glycerol 1-phosphate -> glycerol + phosphate | cytoplasm | - | GPP1 [YIL053W] or GPP2 [YER062C] | -
r_4436: nucleotide-specific phosphatase (thymidine 5'-monophosphate) | H2O + thymidine 5'-monophosphate -> phosphate + thymidine | cytoplasm | - | - | -
r_4439: cytosol nonspecific dipeptidase | H2O + Gly-Glu -> L-glutamate + L-glycine | vacuole | 3.4.13.18 | - | -
r_4481: Hydrogen sulfide oxidation | hydrogen sulfide + 2 oxygen -> H+ + sulphate | cytoplasm | - | - | -
r_4599: ion pseudoreaction | 3.04e-05 iron(2+) + 0.00363 potassium + 0.00397 sodium + 0.02 sulphate + 0.00129 chloride + 0.00273 Mn(2+) + 0.000748 Zn(2+) + 0.000217 Ca(2+) + 0.00124254 Mg(2+) + 0.000659 Cu2(+) -> ion | cytoplasm | - | - | -
r_4491: arabinose reductase (D-arabinose) | D-arabinose + H+ + NADPH -> NADP(+) + D-arabinitol | cytoplasm | - | - | -
r_4567: 6-phosphogluconate phosphatase | 6-phospho-D-gluconate + H2O -> phosphate + D-gluconate | cytoplasm | 3.1.3.-, 3.1.3.2, 3.1.3.29 | - | -
r_4571: seed:rxn00681 | CoA + H+ + 2-hydroxyglutarate <-> glyoxylate + H2O + propionyl-CoA | cytoplasm | - | - | -
r_4582: malate/beta-methylmalate synthase | glyoxylate + H2O + propionyl-CoA -> CoA + H+ + (2R,3S)-3-methylmalate | cytoplasm | 2.3.3.- | - | -
r_4578: Ketol-acid reductoisomerase, mitochondrial | H+ + NADPH + 2-acetyllactic acid -> NADP(+) + (R)-2,3-dihydroxy-3-methylbutanoate | cytoplasm | - | - | -
r_4586: stachyose synthase | sucrose + stachyose -> 2 raffinose | cytoplasm | 2.4.1.- | - | -
r_4629: alcohol acyltransferase (hexanoyl-CoA) | ethanol + hexanoyl-CoA <-> CoA + ethyl hexanoate | mitochondrion | 2.3.1.84 | EHT1 [YBR177C] or EEB1 [YPL095C] | -
r_4630: alcohol acyltransferase (octanoyl-CoA) | ethanol + octanoyl-CoA <-> CoA + ethyl octanoate | mitochondrion | 2.3.1.84 | EHT1 [YBR177C] or EEB1 [YPL095C] | -
r_4631: alcohol acyltransferase (butyryl-CoA) | ethanol + butanoyl-CoA <-> CoA + ethyl butanoate | mitochondrion | 2.3.1.84 | EHT1 [YBR177C] or EEB1 [YPL095C] | -
r_4632: alcohol acetyltransferase (hexanol) | acetyl-CoA + hexanol <-> CoA + hexyl acetate | mitochondrion | 2.3.1.84 | ATF2 [YGR177C] or ATF1 [YOR377W] or EAT1 [YGR015C] | -
r_4633: alcohol acyltransferase (decanoyl-CoA) | ethanol + decanoyl-CoA <-> CoA + ethyl decanoate | mitochondrion | 2.3.1.84 | EHT1 [YBR177C] or EEB1 [YPL095C] | -
r_4649: mitochondrial ethanol O-acetyltransferase | acetyl-CoA + ethanol -> CoA + ethyl acetate | mitochondrion | 2.3.1.268 | EAT1 [YGR015C] | -
r_4651: pyruvate decarboxylase (aldedyde-forming) | 2-oxobutanoate + H+ -> CO2 + propanal | cytoplasm | 4.1.1.1 | PDC6 [YGR087C] or PDC1 [YLR044C] or PDC5 [YLR134W] | -
r_4654: aldehyde dehydrogenase (1-propanol, NADP) | H+ + NADPH + propanal -> NADP(+) + propanol | cytoplasm | 1.1.1.-, 1.1.1.2 | ADH7 [YCR105W] or YPR1 [YDR368W] or ADH6 [YMR318C] | -
r_4678: aldehyde dehydrogenase | H2O + NAD + propanal <-> H+ + NADH + propionate | cytoplasm | 1.2.1.5 | ALD2 [YMR170C] or ALD3 [YMR169C] or ALD4 [YOR374W] | -
r_4653: aldehyde dehydrogenase (1-propanol, NAD) | H+ + NADH + propanal -> NAD + propanol | mitochondrion | 1.1.1.1 | ADH4 [YGL256W] or ADH3 [YMR083W] | -
r_4662: aldehyde dehydrogenase (methionol, NAD) | H+ + NADH + methional -> NAD + methionol | mitochondrion | 1.1.1.1 | ADH4 [YGL256W] or ADH3 [YMR083W] | -
r_4669: pyruvate decarboxylase (hydroxy-phenyl) | 3-(4-hydroxyphenyl)pyruvate + H+ -> CO2 + (4-hydroxyphenyl)acetaldehyde | cytoplasm | 4.1.1.1 | PDC6 [YGR087C] or PDC1 [YLR044C] or PDC5 [YLR134W] | -
r_4670: aldehyde dehydrogenase (tyrosol, NAD) | H+ + NADH + (4-hydroxyphenyl)acetaldehyde -> NAD + tyrosol | cytoplasm | 1.1.1.-, 1.1.1.1, 1.1.1.284 | ADH5 [YBR145W] or SFA1 [YDL168W] or ADH1 [YOL086C] | -
r_4672: aldehyde dehydrogenase (tyrosol, NADP) | H+ + NADPH + (4-hydroxyphenyl)acetaldehyde -> NADP(+) + tyrosol | cytoplasm | 1.1.1.-, 1.1.1.2 | ADH7 [YCR105W] or YPR1 [YDR368W] or ADH6 [YMR318C] | -
r_4671: aldehyde dehydrogenase (tyrosol, NAD) | H+ + NADH + (4-hydroxyphenyl)acetaldehyde -> NAD + tyrosol | mitochondrion | 1.1.1.1 | ADH4 [YGL256W] or ADH3 [YMR083W] | -
r_4679: short-chain-fatty-acid-CoA ligase (propionate) | ATP + CoA + propionate <-> AMP + diphosphate + propionyl-CoA | peroxisome | 6.2.1.3 | FAA1 [YOR317W] or FAA2 [YER015W] or FAA3 [YIL009W] or FAA4 [YMR246W] | -
r_4680: alcohol acyltransferase (propionyl-CoA) | ethanol + propionyl-CoA <-> CoA + ethyl propionate | mitochondrion | 2.3.1.84 | EHT1 [YBR177C] or EEB1 [YPL095C] | -
r_0120: acyl-CoA oxidase (decanoyl-CoA) | decanoyl-CoA + oxygen -> hydrogen peroxide + trans-dec-2-enoyl-CoA | peroxisome | 1.3.3.6 | POX1 [YGL205W] | -
r_0399: fatty-acid--CoA ligase (decanoate) | ATP + CoA + decanoate <-> AMP + decanoyl-CoA + diphosphate | peroxisome | 6.2.1.3 | FAA2 [YER015W] | -
r_0844: peroxisomal acyl-CoA thioesterase | decanoyl-CoA + H2O -> CoA + decanoate + H+ | peroxisome | 3.1.2.2 | TES1 [YJR019C] | 10092594
r_2352: PA phosphatase (1-16:0, 2-16:1), vacuolar membrane | phosphatidate (1-16:0, 2-16:1) + H2O -> phosphate + diglyceride (1-16:0, 2-16:1) + 2 H+ | vacuolar membrane | 3.1.3.4, 3.1.3.81 | DPP1 [YDR284C] | 22345606
r_2353: PA phosphatase (1-16:0, 2-18:1), vacuolar membrane | H2O + phosphatidate (1-16:0, 2-18:1) -> phosphate + diglyceride (1-16:0, 2-18:1) + 2 H+ | vacuolar membrane | 3.1.3.4, 3.1.3.81 | DPP1 [YDR284C] | 22345606
r_2354: PA phosphatase (1-16:1, 2-16:1), vacuolar membrane | H2O + phosphatidate (1-16:1, 2-16:1) -> phosphate + diglyceride (1-16:1, 2-16:1) + 2 H+ | vacuolar membrane | 3.1.3.4, 3.1.3.81 | DPP1 [YDR284C] | 22345606
r_2355: PA phosphatase (1-16:1, 2-18:1), vacuolar membrane | H2O + phosphatidate (1-16:1, 2-18:1) -> phosphate + diglyceride (1-16:1, 2-18:1) + 2 H+ | vacuolar membrane | 3.1.3.4, 3.1.3.81 | DPP1 [YDR284C] | 22345606
r_2356: PA phosphatase (1-18:0, 2-16:1), vacuolar membrane | H2O + phosphatidate (1-18:0, 2-16:1) -> phosphate + diglyceride (1-18:0, 2-16:1) + 2 H+ | vacuolar membrane | 3.1.3.4, 3.1.3.81 | DPP1 [YDR284C] | 22345606
r_2357: PA phosphatase (1-18:0, 2-18:1), vacuolar membrane | H2O + phosphatidate (1-18:0, 2-18:1) -> phosphate + diglyceride (1-18:0, 2-18:1) + 2 H+ | vacuolar membrane | 3.1.3.4, 3.1.3.81 | DPP1 [YDR284C] | 22345606
r_2358: PA phosphatase (1-18:1, 2-16:1), vacuolar membrane | H2O + phosphatidate (1-18:1, 2-16:1) -> phosphate + diglyceride (1-18:1, 2-16:1) + 2 H+ | vacuolar membrane | 3.1.3.4, 3.1.3.81 | DPP1 [YDR284C] | 22345606
r_2359: PA phosphatase (1-18:1, 2-18:1), vacuolar membrane | H2O + phosphatidate (1-18:1, 2-18:1) -> phosphate + diglyceride (1-18:1, 2-18:1) + 2 H+ | vacuolar membrane | 3.1.3.4, 3.1.3.81 | DPP1 [YDR284C] | 22345606
r_2360: PA phosphatase (1-16:0, 2-16:1), Golgi membrane | phosphatidate (1-16:0, 2-16:1) + H2O -> phosphate + diglyceride (1-16:0, 2-16:1) + 2 H+ | Golgi membrane | 3.1.3.-, 3.1.3.4 | LPP1 [YDR503C] | 22345606
r_2361: PA phosphatase (1-16:0, 2-18:1), Golgi membrane | H2O + phosphatidate (1-16:0, 2-18:1) -> phosphate + diglyceride (1-16:0, 2-18:1) + 2 H+ | Golgi membrane | 3.1.3.-, 3.1.3.4 | LPP1 [YDR503C] | 22345606
r_2362: PA phosphatase (1-16:1, 2-16:1), Golgi membrane | H2O + phosphatidate (1-16:1, 2-16:1) -> phosphate + diglyceride (1-16:1, 2-16:1) + 2 H+ | Golgi membrane | 3.1.3.-, 3.1.3.4 | LPP1 [YDR503C] | 22345606
r_2363: PA phosphatase (1-16:1, 2-18:1), Golgi membrane | H2O + phosphatidate (1-16:1, 2-18:1) -> phosphate + diglyceride (1-16:1, 2-18:1) + 2 H+ | Golgi membrane | 3.1.3.-, 3.1.3.4 | LPP1 [YDR503C] | 22345606
r_2364: PA phosphatase (1-18:0, 2-16:1), Golgi membrane | H2O + phosphatidate (1-18:0, 2-16:1) -> phosphate + diglyceride (1-18:0, 2-16:1) + 2 H+ | Golgi membrane | 3.1.3.-, 3.1.3.4 | LPP1 [YDR503C] | 22345606
r_2365: PA phosphatase (1-18:0, 2-18:1), Golgi membrane | H2O + phosphatidate (1-18:0, 2-18:1) -> phosphate + diglyceride (1-18:0, 2-18:1) + 2 H+ | Golgi membrane | 3.1.3.-, 3.1.3.4 | LPP1 [YDR503C] | 22345606
r_2366: PA phosphatase (1-18:1, 2-16:1), Golgi membrane | H2O + phosphatidate (1-18:1, 2-16:1) -> phosphate + diglyceride (1-18:1, 2-16:1) + 2 H+ | Golgi membrane | 3.1.3.-, 3.1.3.4 | LPP1 [YDR503C] | 22345606
r_2367: PA phosphatase (1-18:1, 2-18:1), Golgi membrane | H2O + phosphatidate (1-18:1, 2-18:1) -> phosphate + diglyceride (1-18:1, 2-18:1) + 2 H+ | Golgi membrane | 3.1.3.-, 3.1.3.4 | LPP1 [YDR503C] | 22345606
r_3224: DGPP phosphatase (1-16:0, 2-16:1), vacuolar membrane | H2O + 1,2-diacylglycerol 3-diphosphate (1-16:0, 2-16:1) -> phosphatidate (1-16:0, 2-16:1) + phosphate + 2 H+ | vacuolar membrane | 3.1.3.4, 3.1.3.81 | DPP1 [YDR284C] | 22345606
r_3340: PA kinase (1-16:0, 2-16:1), vacuolar membrane | phosphatidate (1-16:0, 2-16:1) + H+ + ATP <-> ADP + 1,2-diacylglycerol 3-diphosphate (1-16:0, 2-16:1) | vacuolar membrane | - | - | -
r_3225: DGPP phosphatase (1-16:1, 2-16:1), vacuolar membrane | H2O + 1,2-diacylglycerol 3-diphosphate (1-16:1, 2-16:1) -> phosphate + phosphatidate (1-16:1, 2-16:1) + 2 H+ | vacuolar membrane | 3.1.3.4, 3.1.3.81 | DPP1 [YDR284C] | 22345606
r_3341: PA kinase (1-16:1, 2-16:1), vacuolar membrane | phosphatidate (1-16:1, 2-16:1) + H+ + ATP <-> ADP + 1,2-diacylglycerol 3-diphosphate (1-16:1, 2-16:1) | vacuolar membrane | - | - | -
r_3226: DGPP phosphatase (1-18:0, 2-16:1), vacuolar membrane | H2O + 1,2-diacylglycerol 3-diphosphate (1-18:0, 2-16:1) -> phosphate + phosphatidate (1-18:0, 2-16:1) + 2 H+ | vacuolar membrane | 3.1.3.4, 3.1.3.81 | DPP1 [YDR284C] | 22345606
r_3342: PA kinase (1-18:0, 2-16:1), vacuolar membrane | phosphatidate (1-18:0, 2-16:1) + H+ + ATP <-> ADP + 1,2-diacylglycerol 3-diphosphate (1-18:0, 2-16:1) | vacuolar membrane | - | - | -
r_3227: DGPP phosphatase (1-18:1, 2-16:1), vacuolar membrane | H2O + 1,2-diacylglycerol 3-diphosphate (1-18:1, 2-16:1) -> phosphate + phosphatidate (1-18:1, 2-16:1) + 2 H+ | vacuolar membrane | 3.1.3.4, 3.1.3.81 | DPP1 [YDR284C] | 22345606
r_3343: PA kinase (1-18:1, 2-16:1), vacuolar membrane | phosphatidate (1-18:1, 2-16:1) + H+ + ATP <-> ADP + 1,2-diacylglycerol 3-diphosphate (1-18:1, 2-16:1) | vacuolar membrane | - | - | -
r_3228: DGPP phosphatase (1-16:0, 2-18:1), vacuolar membrane | H2O + 1,2-diacylglycerol 3-diphosphate (1-16:0, 2-18:1) -> phosphate + phosphatidate (1-16:0, 2-18:1) + 2 H+ | vacuolar membrane | 3.1.3.4, 3.1.3.81 | DPP1 [YDR284C] | 22345606
r_3344: PA kinase (1-16:0, 2-18:1), vacuolar membrane | phosphatidate (1-16:0, 2-18:1) + H+ + ATP <-> ADP + 1,2-diacylglycerol 3-diphosphate (1-16:0, 2-18:1) | vacuolar membrane | - | - | -
r_3229: DGPP phosphatase (1-16:1, 2-18:1), vacuolar membrane | H2O + 1,2-diacylglycerol 3-diphosphate (1-16:1, 2-18:1) -> phosphate + phosphatidate (1-16:1, 2-18:1) + 2 H+ | vacuolar membrane | 3.1.3.4, 3.1.3.81 | DPP1 [YDR284C] | 22345606
r_3345: PA kinase (1-16:1, 2-18:1), vacuolar membrane | phosphatidate (1-16:1, 2-18:1) + H+ + ATP <-> ADP + 1,2-diacylglycerol 3-diphosphate (1-16:1, 2-18:1) | vacuolar membrane | - | - | -
r_3230: DGPP phosphatase (1-18:0, 2-18:1), vacuolar membrane | H2O + 1,2-diacylglycerol 3-diphosphate (1-18:0, 2-18:1) -> phosphate + phosphatidate (1-18:0, 2-18:1) + 2 H+ | vacuolar membrane | 3.1.3.4, 3.1.3.81 | DPP1 [YDR284C] | 22345606
r_3346: PA kinase (1-18:0, 2-18:1), vacuolar membrane | phosphatidate (1-18:0, 2-18:1) + H+ + ATP <-> ADP + 1,2-diacylglycerol 3-diphosphate (1-18:0, 2-18:1) | vacuolar membrane | - | - | -
r_3231: DGPP phosphatase (1-18:1, 2-18:1), vacuolar membrane | H2O + 1,2-diacylglycerol 3-diphosphate (1-18:1, 2-18:1) -> phosphate + phosphatidate (1-18:1, 2-18:1) + 2 H+ | vacuolar membrane | 3.1.3.4, 3.1.3.81 | DPP1 [YDR284C] | 22345606
r_3347: PA kinase (1-18:1, 2-18:1), vacuolar membrane | phosphatidate (1-18:1, 2-18:1) + H+ + ATP <-> ADP + 1,2-diacylglycerol 3-diphosphate (1-18:1, 2-18:1) | vacuolar membrane | - | - | -
r_3232: DGPP phosphatase (1-16:0, 2-16:1), Golgi membrane | H2O + 1,2-diacylglycerol 3-diphosphate (1-16:0, 2-16:1) -> phosphatidate (1-16:0, 2-16:1) + phosphate + 2 H+ | Golgi membrane | 3.1.3.-, 3.1.3.4 | LPP1 [YDR503C] | 22345606
r_3332: PA kinase (1-16:0, 2-16:1), Golgi membrane | phosphatidate (1-16:0, 2-16:1) + H+ + ATP <-> ADP + 1,2-diacylglycerol 3-diphosphate (1-16:0, 2-16:1) | Golgi membrane | - | - | -
r_3233: DGPP phosphatase (1-16:1, 2-16:1), Golgi membrane | H2O + 1,2-diacylglycerol 3-diphosphate (1-16:1, 2-16:1) -> phosphate + phosphatidate (1-16:1, 2-16:1) + 2 H+ | Golgi membrane | 3.1.3.-, 3.1.3.4 | LPP1 [YDR503C] | 22345606
r_3333: PA kinase (1-16:1, 2-16:1), Golgi membrane | phosphatidate (1-16:1, 2-16:1) + H+ + ATP <-> ADP + 1,2-diacylglycerol 3-diphosphate (1-16:1, 2-16:1) | Golgi membrane | - | - | -
r_3234: DGPP phosphatase (1-18:0, 2-16:1), Golgi membrane | H2O + 1,2-diacylglycerol 3-diphosphate (1-18:0, 2-16:1) -> phosphate + phosphatidate (1-18:0, 2-16:1) + 2 H+ | Golgi membrane | 3.1.3.-, 3.1.3.4 | LPP1 [YDR503C] | 22345606
r_3334: PA kinase (1-18:0, 2-16:1), Golgi membrane | phosphatidate (1-18:0, 2-16:1) + H+ + ATP <-> ADP + 1,2-diacylglycerol 3-diphosphate (1-18:0, 2-16:1) | Golgi membrane | - | - | -
r_3235: DGPP phosphatase (1-18:1, 2-16:1), Golgi membrane | H2O + 1,2-diacylglycerol 3-diphosphate (1-18:1, 2-16:1) -> phosphate + phosphatidate (1-18:1, 2-16:1) + 2 H+ | Golgi membrane | 3.1.3.-, 3.1.3.4 | LPP1 [YDR503C] | 22345606
r_3335: PA kinase (1-18:1, 2-16:1), Golgi membrane | phosphatidate (1-18:1, 2-16:1) + H+ + ATP <-> ADP + 1,2-diacylglycerol 3-diphosphate (1-18:1, 2-16:1) | Golgi membrane | - | - | -
r_3236: DGPP phosphatase (1-16:0, 2-18:1), Golgi membrane | H2O + 1,2-diacylglycerol 3-diphosphate (1-16:0, 2-18:1) -> phosphate + phosphatidate (1-16:0, 2-18:1) + 2 H+ | Golgi membrane | 3.1.3.-, 3.1.3.4 | LPP1 [YDR503C] | 22345606
r_3336: PA kinase (1-16:0, 2-18:1), Golgi membrane | phosphatidate (1-16:0, 2-18:1) + H+ + ATP <-> ADP + 1,2-diacylglycerol 3-diphosphate (1-16:0, 2-18:1) | Golgi membrane | - | - | -
r_3237: DGPP phosphatase (1-16:1, 2-18:1), Golgi membrane | H2O + 1,2-diacylglycerol 3-diphosphate (1-16:1, 2-18:1) -> phosphate + phosphatidate (1-16:1, 2-18:1) + 2 H+ | Golgi membrane | 3.1.3.-, 3.1.3.4 | LPP1 [YDR503C] | 22345606
r_3337: PA kinase (1-16:1, 2-18:1), Golgi membrane | phosphatidate (1-16:1, 2-18:1) + H+ + ATP <-> ADP + 1,2-diacylglycerol 3-diphosphate (1-16:1, 2-18:1) | Golgi membrane | - | - | -
r_3238: DGPP phosphatase (1-18:0, 2-18:1), Golgi membrane | H2O + 1,2-diacylglycerol 3-diphosphate (1-18:0, 2-18:1) -> phosphate + phosphatidate (1-18:0, 2-18:1) + 2 H+ | Golgi membrane | 3.1.3.-, 3.1.3.4 | LPP1 [YDR503C] | 22345606
r_3338: PA kinase (1-18:0, 2-18:1), Golgi membrane | phosphatidate (1-18:0, 2-18:1) + H+ + ATP <-> ADP + 1,2-diacylglycerol 3-diphosphate (1-18:0, 2-18:1) | Golgi membrane | - | - | -
r_3239: DGPP phosphatase (1-18:1, 2-18:1), Golgi membrane | H2O + 1,2-diacylglycerol 3-diphosphate (1-18:1, 2-18:1) -> phosphate + phosphatidate (1-18:1, 2-18:1) + 2 H+ | Golgi membrane | 3.1.3.-, 3.1.3.4 | LPP1 [YDR503C] | 22345606
r_3339: PA kinase (1-18:1, 2-18:1), Golgi membrane | phosphatidate (1-18:1, 2-18:1) + H+ + ATP <-> ADP + 1,2-diacylglycerol 3-diphosphate (1-18:1, 2-18:1) | Golgi membrane | - | - | -